AGORA2 Escherichia coli 5412: Sphingolipid metabolism
Organism: Escherichia coli 5412
13 reactions and 8 genes.

1. N-Acetyl-D-galactosaminyl-(N-acetylneuraminyl)-D-galactosyl-D-glucosylceramide Hydrolase
   N-Acetyl-D-galactosaminyl-1,4-beta-N-acetylneuraminyl-2,3-alpha-D- galactosyl-1,4-beta-D-glucosylceramide + Water <-> N-acetylneuraminate + GA2  (cytosol)
   Genes: WP_000871478.1

2. (N-Acetylneuraminyl)-D-galactosyl-D-glucosylceramide hydrolase
   beta-D-Galactosyl-1,4-beta-D-glucosylceramide + N-acetylneuraminate <-> alpha-N-acetylneuraminosyl-(2->3)-beta-D-galactosyl-(1->4)-beta-D-glucosylceramide(1-) + Water  (cytosol)
   Genes: WP_000871478.1

3. beta-D-Galactosyl-1,4-beta-D-glucosylceramide galactohydrolase
   beta-D-Galactosyl-1,4-beta-D-glucosylceramide + Water <-> D-Galactose + D-glucosyl-N-acylsphingosine  (cytosol)
   Genes: WP_000177948.1 or EC5412_RS23000

4. beta-D-Galactosyl-1,4-beta-D-glucosylceramide galactohydrolase
   beta-D-Galactosyl-1,4-beta-D-glucosylceramide + Water <-> beta D-Galactose + D-glucosyl-N-acylsphingosine  (cytosol)
   Genes: EC5412_RS23000 or WP_000177948.1

5. Phosphatidate Phosphatase, EC 3.1.3.4
   ceramide 1-phosphate(2-) + Water -> N-acylsphingosine + hydrogenphosphate  (cytosol)
   Genes: WP_001302045.1

6. Sphingomyelin Synthase (Homo Sapiens)
   N-acylsphingosine + Phosphatidylcholine -> diglyceride + sphingomyelin betaine  (cytosol)
   Genes: WP_000461646.1

7. Sphingomyelin Phosphodiesterase, EC 3.1.4.12
   Water + sphingomyelin betaine -> choline phosphate(1-) + N-acylsphingosine + proton  (cytosol)
   Genes: EC5412_RS01110

8. S-Adenosyl-L-Methionine:Phosphodimethylethanolamine N-Methyltransferase, EC 2.1.1.103
   Phosphodimethylethanolamine + S-Adenosyl-L-methionine <-> S-Adenosyl-L-homocysteine + choline phosphate(1-)  (cytosol)
   Genes: WP_000139119.1

9. S-Adenosyl-L-Methionine:Methylethanolamine Phosphate N-Methyltransferase, EC 2.1.1.103
   N-methylethanolaminium phosphate(1-) + S-Adenosyl-L-methionine <-> Phosphodimethylethanolamine + S-Adenosyl-L-homocysteine + 2 proton  (cytosol)
   Genes: WP_000139119.1

10. Phosphatidate Phosphatase, EC 3.1.3.4
   Water + sphingosine 1-phosphate(1-) -> hydrogenphosphate + sphingosine(1+)  (cytosol)
   Genes: WP_001302045.1

11. Sialidase, Cytosol (Neu2)
   N-acetylneuraminosyl-D-galactosyl-N-acetyl-D-galactosaminyl-(N-acetylneuraminosyl)-D-galactosyl-D-glucosylceramide dianion + Water -> N-acetylneuraminate + ganglioside GM1  (cytosol)
   Genes: WP_000871478.1

12. Serine C-Palmitoyltransferase, EC 2.3.1.50
   proton + Palmitoyl-CoA (n-C16:0CoA) + L-serine -> (2S)-1-hydroxy-3-oxooctadecan-2-aminium + Carbon dioxide + Coenzyme A  (cytosol)
   Genes: WP_000184851.1

13. 3-Sn-Phosphatidate Phosphohydrolase Sphingolipid Metabolism, EC 3.1.3.4
   Water + (2S,3R)-2-azaniumyl-3-hydroxyoctadecyl phosphate -> hydrogenphosphate + sphinganine(1+)  (cytosol)
   Genes: WP_001302045.1